# Vancomycin resistance - Rickettsia bellii OSU 85-389
KEGG pathway rbo01502
Organism: Rickettsia bellii OSU 85-389 (Prokaryotes > Bacteria > Alphaproteobacteria > Rickettsia)
Derived from the reference map by orthology, which does not show that the pathway is active here.
Class: Human Diseases > Drug resistance: antimicrobial

## Genes
ddl (A1I_03850): D-alanine--D-alanine ligase [K01921; EC 6.3.2.4]
alr (A1I_00855): alanine racemase [K01775; EC 5.1.1.1]
A1I_02655: UDP-N-acetylmuramoylalanyl-D-glutamyl-2,6-diaminopimelate--D-alanyl-D-alanyl ligase [K01929; EC 6.3.2.10]
mraY (A1I_02650): phospho-N-acetylmuramoyl-pentapeptide-transferase [K01000; EC 2.7.8.13]
murG (A1I_02500): N-acetylglucosaminyl transferase [K02563; EC 2.4.1.227]
